One subsystem of SRR9220738.asm1 (Gibbons-Lab/2021_microbiome_course_data), a genome-scale metabolic model of an organism or community that the file does not name: 44 reactions and 25 genes.
The model file names no subsystems; reactions are grouped by the subsystem or pathway that their identifiers have in BiGG, VMH, KEGG or MetaCyc, so a group may be only a fragment of its pathway.

reaction | equation | compartment | EC | gene rule | PMID
Assumed Passive Diffusion into Extracellular Space | (R)-Propane-1,2-diol [cytosol] <=> (R)-Propane-1,2-diol [extracellular space] | several | - | - | -
L arabinitol transport via passive diffusion | L Arabinitol [extracellular space] <=> L Arabinitol [cytosol] | several | - | - | -
4 aminobutyrate reversible transport in via proton symport | 4-Aminobutanoate [extracellular space] + H+ [extracellular space] => 4-Aminobutanoate [cytosol] + H+ [cytosol] | several | - | k141_22_88 | -
Acetaldehyde reversible transport | Acetaldehyde [extracellular space] <=> Acetaldehyde [cytosol] | several | - | none (spontaneous) | -
N-acetyl-D-mannosamine transport via PTS | N-Acetyl-D-mannosamine [extracellular space] + Phosphoenolpyruvate [cytosol] => N-Acetyl-D-mannosamine 6-phosphate [cytosol] + Pyruvate [cytosol] | several | - | k141_29_107 | -
N-acetylneuraminate proton symport | N-Acetylneuraminate [extracellular space] + H+ [extracellular space] => N-Acetylneuraminate [cytosol] + H+ [cytosol] | several | - | k141_29_95 | -
2 oxoglutarate reversible transport via symport | 2-Oxoglutarate [extracellular space] + H+ [extracellular space] => 2-Oxoglutarate [cytosol] + H+ [cytosol] | several | - | k141_29_256 or k141_35_119 | -
L alanine reversible transport via proton symport | L-Alanine [extracellular space] + H+ [extracellular space] => L-Alanine [cytosol] + H+ [cytosol] | several | - | k141_29_6 | -
Alanine-Sodium symporter | L-Alanine [extracellular space] + Sodium [extracellular space] => L-Alanine [cytosol] + Sodium [cytosol] | several | - | k141_29_6 or k141_35_22 | -
L arganine reversible transport via proton symport | L-Arginine [extracellular space] + H+ [extracellular space] => L-Arginine [cytosol] + H+ [cytosol] | several | - | k141_22_88 or k141_35_22 | -
ARGtiDF | L-Arginine [extracellular space] <=> L-Arginine [cytosol] | several | - | k141_29_235 or k141_35_22 | -
CO2 transporter via diffusion | CO2 [extracellular space] <=> CO2 [cytosol] | several | - | none (spontaneous) | -
Deoxyribose transport via ABC system | ATP [cytosol] + Deoxyribose [extracellular space] + H2O [cytosol] => ADP [cytosol] + Deoxyribose [cytosol] + H+ [cytosol] + Phosphate [cytosol] | several | - | k141_33_176 | -
Ethanolamine transport via diffusion  extracellular | Ethanolamine [extracellular space] <=> Ethanolamine [cytosol] | several | - | - | -
Iron  II  transport | Fe2+ [extracellular space] => Fe2+ [cytosol] | several | - | k141_35_373 | -
Glycoaldehydye reversible transport | Glycolaldehyde [extracellular space] <=> Glycolaldehyde [cytosol] | several | - | - | -
Glyceraldehyde facilitated diffusion | D-Glyceraldehyde [extracellular space] <=> D-Glyceraldehyde [cytosol] | several | - | k141_22_37 | -
Glycolate transport via diffusion | Glycolate [extracellular space] <=> Glycolate [cytosol] | several | - | - | -
Glycerol transport via channel | Glycerol [cytosol] <=> Glycerol [extracellular space] | several | - | k141_22_37 | -
Glycine reversible transport via proton symport | Glycine [extracellular space] + H+ [extracellular space] => Glycine [cytosol] + H+ [cytosol] | several | - | k141_15_117 or k141_29_6 | -
Guanine reversible transport via proton symport | Guanine [extracellular space] + H+ [extracellular space] => Guanine [cytosol] + H+ [cytosol] | several | - | k141_29_221 | -
H2O transport via diffusion | H2O [extracellular space] <=> H2O [cytosol] | several | - | k141_22_37 (can also be spontaneous) | -
Hypoxanthine reversible transport via proton symport | H+ [extracellular space] + Hypoxanthine [extracellular space] => H+ [cytosol] + Hypoxanthine [cytosol] | several | - | k141_29_221 | -
Potassium reversible transport  via proton symport | H+ [extracellular space] + Potassium [extracellular space] => H+ [cytosol] + Potassium [cytosol] | several | - | k141_35_506 or k141_35_507 | -
L lysine reversible transport via proton symport | H+ [extracellular space] + L-Lysine [extracellular space] => H+ [cytosol] + L-Lysine [cytosol] | several | - | k141_22_88 | -
LYStiDF | L-Lysine [extracellular space] <=> L-Lysine [cytosol] | several | - | k141_22_88 or k141_29_235 or k141_35_22 | -
Maltotetraose transport via ABC system | ATP [cytosol] + H2O [cytosol] + Maltotetraose [extracellular space] => ADP [cytosol] + H+ [cytosol] + Maltotetraose [cytosol] + Phosphate [cytosol] | several | 3.6.3 | k141_17_16 and k141_17_17 | -
Maltose transport in via proton symport | H+ [extracellular space] + Maltose [extracellular space] => H+ [cytosol] + Maltose [cytosol] | several | - | k141_29_95 | -
D mannose transport in via proton symport | H+ [extracellular space] + D-Mannose [extracellular space] => H+ [cytosol] + D-Mannose [cytosol] | several | - | k141_29_95 | -
Sodium proton antiporter  HNA is 11 | H+ [extracellular space] + Sodium [cytosol] => H+ [cytosol] + Sodium [extracellular space] | several | - | k141_15_119 or k141_16_7 or k141_35_138 | -
Nicotinamide acid uptake | Nicotinamide [extracellular space] <=> Nicotinamide [cytosol] | several | - | - | -
Ammonia reversible transport | Ammonium [extracellular space] <=> Ammonium [cytosol] | several | - | k141_29_46 | -
Octadecenoate  n C181  transport in via uniport | Octadecenoate (n-C18:1) [extracellular space] <=> Octadecenoate (n-C18:1) [cytosol] | several | - | - | -
Heme transport | Protoheme [extracellular space] <=> Protoheme [cytosol] | several | - | - | -
L proline reversible transport via proton symport | H+ [extracellular space] + L-Proline [extracellular space] => H+ [cytosol] + L-Proline [cytosol] | several | - | k141_15_117 or k141_15_49 or k141_35_119 | -
Na+/Proline-L symporter | Sodium [extracellular space] + L-Proline [extracellular space] => Sodium [cytosol] + L-Proline [cytosol] | several | - | k141_15_49 | -
Pyruvate transport in via proton symport | H+ [extracellular space] + Pyruvate [extracellular space] => H+ [cytosol] + Pyruvate [cytosol] | several | - | k141_33_131 | -
Spermidine transport in via proton antiport | H+ [extracellular space] + Spermidine [cytosol] => H+ [cytosol] + Spermidine [extracellular space] | several | - | - | -
Sucrose transport in via proton symport | H+ [extracellular space] + Sucrose [extracellular space] => H+ [cytosol] + Sucrose [cytosol] | several | - | k141_29_95 | -
Uracil transport via facilated diffusion | Uracil [extracellular space] <=> Uracil [cytosol] | several | - | k141_35_170 | -
Urea transport via facilitate diffusion | Urea [extracellular space] <=> Urea [cytosol] | several | - | k141_22_37 | -
Ornithine transport via diffusion | Ornithine [extracellular space] <=> Ornithine [cytosol] | several | - | k141_29_235 or k141_35_22 | -
Putrescine/ornithine antiporter | Ornithine [cytosol] + Putrescine [extracellular space] <=> Ornithine [extracellular space] + Putrescine [cytosol] | several | - | k141_29_315 | -
Orntithine reversible transport in via proton symport | H+ [extracellular space] + Ornithine [extracellular space] => H+ [cytosol] + Ornithine [cytosol] | several | - | k141_22_88 | -

Genes: k141_22_88, k141_29_107, k141_29_95, k141_29_256, k141_35_119, k141_29_6, k141_35_22, k141_29_235, k141_33_176, k141_35_373, k141_22_37, k141_15_117, k141_29_221, k141_35_506, k141_35_507, k141_17_16, k141_17_17, k141_15_119, k141_16_7, k141_35_138, k141_29_46, k141_15_49, k141_29_315, k141_33_131, k141_35_170

Subsystem: Transport, extracellular